One subsystem of SRR9274983.asm1 (Gibbons-Lab/2021_microbiome_course_data), a genome-scale metabolic model of an organism or community that the file does not name: 29 reactions and 20 genes.
The model file names no subsystems; reactions are grouped by the subsystem or pathway that their identifiers have in BiGG, VMH, KEGG or MetaCyc, so a group may be only a fragment of its pathway.

1. Acireductone dioxygenase, EC 1.13.11.54
   1,2-Dihydroxy-5-(methylthio)pent-1-en-3-one + O2 -> 4-Methylthio-2-oxobutanoate + Formate + H+  (cytosol)

2. Methionine transaminase, EC 2.6.1.5, 2.6.1.57
   4-Methylthio-2-oxobutanoate + L-Glutamate <-> 2-Oxoglutarate + H+ + L-Methionine  (cytosol)
   Genes: k141_112_51

3. Methionine adenosyltransferase, EC 2.5.1.6
   ATP + H2O + L-Methionine -> S-Adenosyl-L-methionine + Phosphate + Diphosphate  (cytosol)
   Genes: k141_134_47

4. Cytosine 5 methyltransferase, EC 2.1.1.37
   S-Adenosyl-L-methionine + Cytosine <-> 5-Methylcytosine + S-Adenosyl-L-homocysteine + H+  (cytosol)
   Genes: k141_172_79 or k141_175_46

5. S-adenosylhomocysteine nucleosidase, EC 3.2.2.9
   S-Adenosyl-L-homocysteine + H2O -> Adenine + S-Ribosyl-L-homocysteine  (cytosol)
   Genes: k141_158_38 or k141_46_10

6. S-ribosylhomocysteine cleavage enzyme, EC 4.4.1.21
   S-Ribosyl-L-homocysteine -> 4,5-dihydroxy-2,3-pentanedione + L-Homocysteine  (cytosol)
   Genes: k141_46_6

7. Adenosylhomocysteinase, EC 3.3.1.1
   S-Adenosyl-L-homocysteine + H2O <-> Adenosine + L-Homocysteine  (cytosol)
   Genes: k141_81_17

8. Cystathionine beta synthase, EC 4.2.1.22
   L-Homocysteine + L-Serine -> L-Cystathionine + H2O  (cytosol)
   Genes: k141_46_2

9. Cystathionine g lyase, EC 4.4.1.1
   L-Cystathionine + H2O -> 2-Oxobutanoate + L-Cysteine + Ammonium  (cytosol)
   Genes: k141_46_3 or k141_53_37

10. Metb1 (rev), EC 2.5.1.48
   O Acetyl L homoserine + L-Cysteine <-> Acetate + L-Cystathionine + H+  (cytosol)
   Genes: k141_53_37

11. HCYSS2
   Acetate + H+ + L-Homocysteine + Sulfite + Oxidized thioredoxin -> O Acetyl L homoserine + Reduced thioredoxin + Thiosulfate  (cytosol)
   Genes: k141_172_116

12. O acetylhomoserine  thiol  lyase, EC 2.5.1.49
   O Acetyl L homoserine + Methanethiol -> Acetate + H+ + L-Methionine  (cytosol)
   Genes: k141_172_116

13. Methionine g lyase, EC 4.4.1.11
   H2O + L-Methionine -> 2-Oxobutanoate + Methanethiol + Ammonium  (cytosol)
   Genes: k141_149_48 or k141_46_3 or k141_53_37

14. Methionine oxidation 2 (spontaneous)
   Hydrogen peroxide + L-Methionine -> H2O + L-methionine-R-sulfoxide  (cytosol)
   Genes: none (spontaneous)

15. L-methionine-R-sulfoxide reductase, EC 1.8.4.14
   L-methionine-R-sulfoxide + Reduced thioredoxin -> H2O + L-Methionine + Oxidized thioredoxin  (cytosol)
   Genes: k141_64_55

16. MS_1
   L-Homocysteine + 5 Methyltetrahydropteroyltri L glutamate C25H36N8O12 <-> Tetrahydropteroyltri L glutamate C24H34N8O12 + L-Methionine  (cytosol)
   Genes: k141_172_8

17. O acetylhomoserine  thiol  lyase, EC 2.5.1.49
   O Acetyl L homoserine + Hydrogen sulfide -> Acetate + H+ + L-Homocysteine  (cytosol)
   Genes: k141_172_116 or k141_46_3 or k141_53_37

18. Homocysteine S-methyltransferase, EC 2.1.1.10
   S-Adenosyl-L-methionine + L-Homocysteine -> S-Adenosyl-L-homocysteine + H+ + L-Methionine  (cytosol)
   Genes: k141_4_16

19. Homocysteine Methyltransferase, EC 2.1.1.10
   L-Homocysteine + S-Methyl-L-methionine -> H+ + 2 L-Methionine  (cytosol)

20. Methionine synthase, EC 2.1.1.13
   5-Methyltetrahydrofolate + L-Homocysteine -> H+ + L-Methionine + 5,6,7,8-Tetrahydrofolate  (cytosol)
   Genes: k141_47_6

21. 5 methyltetrahydropteroyltriglutamate homocysteine S methyltransferase, EC 2.1.1.14
   L-Homocysteine + 5 Methyltetrahydropteroyltri L glutamate C25H36N8O12 -> Tetrahydropteroyltri L glutamate C24H34N8O12 + L-Methionine  (cytosol)
   Genes: k141_47_6

22. O succinylhomoserine lyase  H2S, EC 2.5.1.-, 2.5.1.48
   Hydrogen sulfide + O-Succinyl-L-homoserine <-> L-Homocysteine + Succinate + H+  (cytosol)
   Genes: k141_46_3 or k141_53_37

23. O-succinylhomoserine lyase (H2S), EC 2.5.1.-, 2.5.1.48
   Hydrogen sulfide + O-Succinyl-L-homoserine <-> H+ + L-Homocysteine + Succinate  (cytosol)
   Genes: k141_172_116 or k141_53_37

24. L-methionine-S-oxide reductase, EC 1.8.4.13, 1.8.4.14
   L-Methionine Sulfoxide + Reduced thioredoxin -> H2O + L-Methionine + Oxidized thioredoxin  (cytosol)
   Genes: k141_64_55

25. Cystathionine b-lyase, EC 4.4.1.8
   L-Cystathionine + H2O -> L-Homocysteine + Ammonium + Pyruvate  (cytosol)
   Genes: k141_108_10 or k141_116_23 or k141_53_37

26. O-succinylhomoserine lyase (L-cysteine), EC 2.5.1.48
   L-Cysteine + O-Succinyl-L-homoserine -> L-Cystathionine + H+ + Succinate  (cytosol)
   Genes: k141_172_116 or k141_46_3 or k141_53_37

27. Homoserine O trans acetylase, EC 2.3.1.31
   Acetyl-CoA + L-Homoserine -> O Acetyl L homoserine + CoA  (cytosol)
   Genes: k141_158_90 or k141_172_116

28. Homoserine O-succinyltransferase, EC 2.3.1.46
   L-Homoserine + Succinyl-CoA -> CoA + O-Succinyl-L-homoserine  (cytosol)
   Genes: k141_158_90

29. O succinylhomoserine lyase  elimination   reversible, EC 2.5.1.48, 4.2.99.9
   H2O + O-Succinyl-L-homoserine -> 2-Oxobutanoate + H+ + Ammonium + Succinate  (cytosol)
   Genes: k141_46_3 or k141_53_37

Genes: k141_158_38, k141_46_10, k141_81_17, k141_172_116, k141_46_3, k141_53_37, k141_112_51, k141_108_10, k141_116_23, k141_46_2, k141_172_79, k141_175_46, k141_4_16, k141_158_90, k141_134_47, k141_149_48, k141_47_6, k141_64_55, k141_172_8, k141_46_6

Subsystem: Methionine Metabolism